One subsystem of The Consensus Genome-Scale Metabolic Model of Yeast (hongzhonglu/digital_cell_course), a genome-scale metabolic model of Saccharomyces cerevisiae S288C: 14 reactions and 20 genes.

1. phosphoglucomutase, EC 5.4.2.2
   D-glucose 6-phosphate <-> D-glucose 1-phosphate  (cytoplasm)
   Genes: PGM2 or PGM1
   Evidence: PMID 18042468, 8119301
   KEGG R08639; MetaNetX MNXR102548

2. phosphopentomutase, EC 5.4.2.2, 5.4.2.7
   alpha-D-ribose 1-phosphate(2-) <-> ribose-5-phosphate  (cytoplasm)
   Genes: PGM1 or PGM2 or PRM15
   MetaNetX MNXR103115

3. phosphoribosylpyrophosphate synthetase, EC 2.7.6.1
   ATP + ribose-5-phosphate -> AMP + H+ + PRPP  (cytoplasm)
   Genes: (PRS1 and PRS2) or (PRS1 and PRS3) or (PRS1 and PRS4) or (PRS2 and PRS5) or (PRS4 and PRS5)
   Evidence: PMID 10212224
   MetaNetX MNXR103215

4. ribose-5-phosphate isomerase, EC 5.3.1.6
   D-ribulose 5-phosphate <-> ribose-5-phosphate  (cytoplasm)
   Genes: RKI1
   Evidence: PMID 9763699
   MetaNetX MNXR104084

5. transketolase 1, EC 2.2.1.1
   D-xylulose 5-phosphate + ribose-5-phosphate <-> glyceraldehyde 3-phosphate + sedoheptulose 7-phosphate  (cytoplasm)
   Genes: TKL2 or TKL1
   Evidence: PMID 8268320
   MetaNetX MNXR104868

6. transaldolase, EC 2.2.1.2
   glyceraldehyde 3-phosphate + sedoheptulose 7-phosphate <-> D-erythrose 4-phosphate + D-fructose 6-phosphate  (cytoplasm)
   Genes: NQM1 or TAL1
   Evidence: PMID 8300619
   MetaNetX MNXR124173

7. transketolase 2, EC 2.2.1.1
   D-erythrose 4-phosphate + D-xylulose 5-phosphate <-> D-fructose 6-phosphate + glyceraldehyde 3-phosphate  (cytoplasm)
   Genes: TKL2 or TKL1
   MetaNetX MNXR124172

8. D-Gluconate:NADP+ 5-oxidoreductase, EC 1.1.1.-, 1.1.1.69
   H+ + NADPH + 5-dehydro-D-gluconate -> NADP(+) + D-gluconate  (cytoplasm)
   KEGG R01740; MetaNetX MNXR95065
   Note: added after the Biolog update (PR #149); rhea:23936;5-dehydro-D-gluconate_C Source

9. glucose 6-phosphate dehydrogenase, EC 1.1.1.49
   D-glucose 6-phosphate + NADP(+) -> 6-O-phosphono-D-glucono-1,5-lactone + H+ + NADPH  (cytoplasm)
   Genes: ZWF1
   Evidence: PMID 2269430
   KEGG R00835; MetaNetX MNXR99907

10. 6-phosphogluconolactonase, EC 3.1.1.31
   6-O-phosphono-D-glucono-1,5-lactone + H2O -> 6-phospho-D-gluconate + H+  (cytoplasm)
   Genes: SOL4 or SOL3
   Evidence: PMID 14454532
   KEGG R02035; MetaNetX MNXR102539

11. phosphogluconate dehydrogenase, EC 1.1.1.44
   6-phospho-D-gluconate + NADP(+) -> CO2 + D-ribulose 5-phosphate + NADPH  (cytoplasm)
   Genes: GND2 or GND1
   Evidence: PMID 24626
   KEGG R01528; MetaNetX MNXR100389

12. ribulose 5-phosphate 3-epimerase, EC 5.1.3.1
   D-ribulose 5-phosphate <-> D-xylulose 5-phosphate  (cytoplasm)
   Genes: RPE1
   Evidence: PMID 9032985
   KEGG R01529; MetaNetX MNXR104083

13. ATP:D-Gluconate 6-phosphotransferase, EC 2.7.1.12
   ATP + D-gluconate <-> 6-phospho-D-gluconate + ADP + H+  (cytoplasm)
   Genes: YDR248C
   KEGG R01737; MetaNetX MNXR100390
   Note: added after new annotation (PR #142)

14. 6-phosphogluconate phosphatase, EC 3.1.3.-, 3.1.3.2, 3.1.3.29
   6-phospho-D-gluconate + H2O -> phosphate + D-gluconate  (cytoplasm)
   MetaNetX MNXR123213
   Note: metabolites observed in metabolomics data (PR #156) | model.S(610,3928) curated (PR #222)

Subsystem: Pentose phosphate pathway